One subsystem of redball (asaldivar93/haematococcus_lacustris), a genome-scale metabolic model of an organism or community that the file does not name: 6 reactions and 14 genes.

reaction | equation | compartment | EC | gene rule | PMID
L-tyrosine:2-oxoglutarate aminotransferase | 2-Oxoglutarate + L-Tyrosine → 3-(4-Hydroxyphenyl)pyruvate + L-Glutamate | cytoplasm | - | KAJ9504960.1 or KAJ9507169.1 or KAJ9511656.1 or KAJ9519856.1 or KAJ9520359.1 | -
3-(4-Hydroxyphenyl)pyruvate keto-enol-isomerase | 3-(4-Hydroxyphenyl)pyruvate ⇌ 2-Hydroxy-3-(4-hydroxyphenyl)propenoate | cytoplasm | 5.3.2.1, 5.3.2.6 | - | -
p-hydroxyphenylpyruvate dioxygenase | 3-(4-Hydroxyphenyl)pyruvate + O2 → CO2 + Homogentisate | cytoplasm | - | KAJ9506553.1 or KAJ9522376.1 or KAJ9522564.1 or KAJ9522677.1 or KAJ9523287.1 | -
homogentisate 1,2-dioxygenase | Homogentisate + O2 → 4-Maleylacetoacetate + H+ | cytoplasm | - | KAJ9527888.1 or KAJ9528270.1 or KAJ9528641.1 | -
maleylacetoacetate isomerase | 4-Maleylacetoacetate → 4-Fumarylacetoacetate | cytoplasm | 5.2.1.2 | - | -
fumarylacetoacetase | 4-Fumarylacetoacetate + H2O → Acetoacetate + Fumarate + H+ | cytoplasm | 3.7.1.2 | KAJ9505651.12 | -

Subsystem: G_Tyrosine metabolism